AGORA2 Staphylococcus aureus subsp aureus C427: genome-scale metabolic model of Staphylococcus aureus subsp aureus C427 (version 2.01)
AGORA2 reconstructs the metabolism of human-associated microbes: drafts from KBase/ModelSEED refined with the DEMETER pipeline (Heinken et al. 2023, PMID 36658342).

The model has 1397 reactions, 1165 metabolites and 828 genes. Metabolites by compartment: cytosol 997, extracellular space 168.

Subsystems (reactions, genes):
- Transport, extracellular: 190, 144
- Exchange/demand reaction: 185, 111
- Glycerophospholipid metabolism: 160, 22
- Fatty acid synthesis: 119, 9
- Cell wall biosynthesis: 74, 34
- Nucleotide interconversion: 67, 31
- Valine, leucine, and isoleucine metabolism: 34, 26
- Glycolysis/gluconeogenesis: 32, 31
- Ubiquinone and other terpenoid-quinone biosynthesis: 24, 11
- Folate metabolism: 24, 19
- Pyrimidine synthesis: 23, 14
- Citric acid cycle: 22, 22
- Arginine and proline metabolism: 22, 26
- Pyruvate metabolism: 22, 26
- Glycine, serine, alanine, and threonine metabolism: 21, 22
- Pentose phosphate pathway: 20, 19
- Methionine and cysteine metabolism: 18, 19
- Peptide metabolism: 18, 3
- Histidine metabolism: 17, 17
- Reactions with no subsystem: 15, 20
- Aminosugar metabolism: 13, 16
- Vitamin B2 metabolism: 13, 12
- Vitamin B12 metabolism: 11, 3
- CoA synthesis: 11, 10
- Purine synthesis: 11, 12
- Phenylalanine metabolism: 11, 12
- Purine catabolism: 10, 9
- Heme synthesis: 10, 10
- Pyrimidine catabolism: 10, 4
- NAD metabolism: 10, 8
- Galactose metabolism: 9, 6
- Tryptophan metabolism: 9, 15
- Fatty acid oxidation: 9, 7
- Thiamine metabolism: 9, 9
- Alanine and aspartate metabolism: 8, 9
- Lysine metabolism: 7, 7
- Drug metabolism: 7, 5
- Urea cycle: 7, 6
- Glutamate metabolism: 7, 8
- Terpenoid backbone biosynthesis: 7, 5
- Glyoxylate and dicarboxylate metabolism: 7, 10
- Glutathione metabolism: 6, 4
- Cholesterol metabolism: 6, 5
- Fructose and mannose metabolism: 6, 6
- Propanoate metabolism: 5, 7
- Squalene and cholesterol synthesis: 5, 5
- Starch and sucrose metabolism: 5, 4
- Unassigned: 5, 4
- Beta-alanine metabolism: 4, 3
- Butanoate metabolism: 4, 5
- Nucleotide salvage pathway: 4, 4
- Biotin metabolism: 4, 5
- Pentose and glucuronate interconversions: 3, 3
- Tetrahydrobiopterin metabolism: 3, 2
- Naphthalene degradation: 3, 1
- Inositol phosphate metabolism: 3, 1
- Tyrosine metabolism: 3, 5
- ROS detoxification: 3, 8
- Polycyclic aromatic hydrocarbon degradation: 2, 1
- Vitamin B6 metabolism: 2, 3
- Aminobenzoate degradation: 2, 3
- Methane metabolism: 2, 2
- Oxidative phosphorylation: 2, 5
- tRNA Charging: 2, 2
- Nitrogen metabolism: 2, 1
- Sulfur metabolism: 2, 5
- Benzoate degradation: 1, 1
- Miscellaneous: 1, 0
- Selenoamino acid metabolism: 1, 2
- Biosynthesis of siderophore group nonribosomal peptides: 1, 1
- Lipoate metabolism: 1, 2
- Others: 1, 1